workspaceWorkingMsiModel25Aug (franciscozorrilla/Chalmers-iGEM2018): C5-branched dibasic acid metabolism
Organism: an organism or community that the file does not name
8 reactions and 3 genes.

reaction | equation | compartment | EC | gene rule | PMID
HMR_8664 | (3S)-citramalyl-CoA <-> H2O + itaconyl-CoA | system | 4.2.1.56 | - | -
HMR_8662 | CoA + GTP + itaconate <-> GDP + itaconyl-CoA + Pi | system | 6.2.1.5 | SUCLA2 or SUCLG1 or SUCLG2 | -
HMR_8663 | ADP + itaconyl-CoA + Pi <-> ATP + CoA + itaconate | system | 6.2.1.5 | SUCLA2 or SUCLG1 or SUCLG2 | -
HMR_8665 | (3S)-citramalyl-CoA <-> H2O + mesaconyl-CoA | system | 4.2.1.56 | - | -
HMR_8667 | ADP + mesaconyl-CoA + Pi <-> ATP + CoA + mesaconate | system | 6.2.1.5 | SUCLA2 or SUCLG1 or SUCLG2 | -
HMR_8668 | CoA + GTP + mesaconate <-> GDP + mesaconyl-CoA + Pi | system | 6.2.1.5 | SUCLA2 or SUCLG1 or SUCLG2 | -
HMR_8669 | H2O + mesaconyl-CoA -> acetyl-CoA + pyruvate | system | - | - | -
HMR_8666 | (3S)-citramalyl-CoA -> acetyl-CoA + pyruvate | system | 4.1.3.25 | - | -

Genes: SUCLA2, SUCLG1, SUCLG2